Integrated stress response (ISR) signaling pathway - Dehalobacter sp. CP
KEGG pathway deha04156
Organism: Dehalobacter sp. CP (Prokaryotes > Bacteria > Clostridia > Dehalobacter)
Projected from a reference pathway through KEGG orthologs, so not all of it need apply to this organism.
Only part of this genome's gene assignments is listed here.
Class: Cellular Processes > Cell growth and death

## Genes
dnaK (AAH944_12165): molecular chaperone DnaK [K04043]
groL (AAH944_03365): chaperonin GroEL [K04077; EC 5.6.1.7]
